No description (dengxiao01/model_contorl): genome-scale metabolic model of Candida albicans SC5314
File rhea_CANAL.COBRA-sbml3.xml in the GitHub repository dengxiao01/model_contorl.
Description: No description
Organism: Candida albicans (strain SC5314 / ATCC MYA-2876) (Yeast) (Strain: SC5314 / ATCC MYA-2876)
Lineage: Eukaryota, Fungi, Dikarya, Ascomycota, Saccharomycotina, Saccharomycetes, Saccharomycetales, Debaryomycetaceae, Candida/Lodderomyces clade, Candida

The model has 193 reactions, 360 metabolites and 263 genes. Metabolites by compartment: generic compartment 1 357, generic compartment 2 3.
The model file names no subsystems; reactions are grouped by the subsystem or pathway that their identifiers have in BiGG, VMH, KEGG or MetaCyc, so a group may be only a fragment of its pathway.

Subsystems (reactions, genes):
- Reactions with no subsystem: 97, 141
- Nucleotide Salvage Pathway: 9, 11
- Arginine and proline metabolism: 6, 7
- Tryptophan metabolism: 5, 4
- Glycolysis / Gluconeogenesis: 5, 6
- Tyrosine, Tryptophan, and Phenylalanine Metabolism: 5, 3
- Alternate Carbon Metabolism: 4, 4
- Purine and Pyrimidine Biosynthesis: 4, 4
- Nitrogen metabolism: 3, 2
- Threonine and Lysine Metabolism: 3, 3
- Fructose and mannose metabolism: 3, 3
- Methylglyoxal Metabolism: 2, 2
- Phenylalanine, tyrosine and tryptophan biosynthesis: 2, 2
- NADH repair: 2, 2
- Methionine and cysteine metabolism: 2, 2
- Sterol Metabolism: 2, 2
- Methionine Metabolism: 2, 2
- Pyruvate metabolism: 2, 2
- Cysteine Metabolism: 2, 3
- ROS Detoxification: 2, 4
- Inositol phosphate metabolism: 2, 2
- Transport, extracellular: 2, 3
- Glycerophospholipid metabolism: 1, 1
- Cofactor and Prosthetic Group Biosynthesis: 1, 1
- Citric Acid Cycle: 1, 1
- Amino acid metabolism: Proline and Arginine metabolism: 1, 1
- Glycolysis/Gluconeogenesis/Entner-Doudoroff pathway: 1, 1
- IMP Biosynthesis: 1, 1
- NADPH repair (prokaryotes): 1, 1
- NADPH repair (eukaryotes): 1, 1
- tRNA splicing I: 1, 1
- chitin biosynthesis: 1, 1
- Cell Envelope Biosynthesis: 1, 1
- Aminosugar metabolism: 1, 1
- Oxidative Phosphorylation: 1, 1
- Calvin-Benson-Bassham cycle: 1, 1
- Arabinose Metabolism: 1, 1
- Pentose and glucuronate interconversions: 1, 1
- solasodine glycosylation: 1, 1
- Biomass and maintenance functions: 1, 32
- Histidine metabolism: 1, 1
- Benzoate degradation: 1, 1
- Methane metabolism: 1, 1
- Transport: 1, 1
- Glycine and Serine Metabolism: 1, 1
- Nucleotides: 1, 1
- Murein Recycling: 1, 1
- Glycine, serine and threonine metabolism: 1, 1
- Sphingolipid metabolism: 1, 1